Limonene and pinene degradation in Sphingobium japonicum (strain NBRC 101211 / UT26S)
Subsystem of Path2Models BMID000000140570, a genome-scale metabolic model of Sphingobium japonicum (strain NBRC 101211 / UT26S). It holds 7 reactions and 9 genes.
The model assigns no subsystems; reactions are grouped by the KEGG pathway of their KEGG reaction, so a group may be only a fragment of its pathway. Arrows are two-way because the pipeline did not curate directions.

- H2O + Myrtenol + an oxidized electron acceptor <=> AH2 + dioxygen + alpha-pinene in the intracellular. alpha-Pinene dehydrogenase (EC 1.14.-.-), encoded by SJA_C2_04970. KEGG R06401.
- H2O + pinocarveol <=> 2 H(+) + dioxygen + alpha-pinene + 2 e(-) in the intracellular. alpha-Pinene monooxygenase (EC 1.14.-.-), encoded by SJA_C2_04970. KEGG R06404.
- H2O + (4R)-limonene 1beta,2beta-epoxide <=> (1S,2S,4R)-limonene-1,2-diol in the intracellular. limonene-1,2-epoxide hydrolase (EC 3.3.2.8), encoded by SJA_C1_19710. KEGG R05784.
- H2O + perillyl aldehyde + NAD(+) <=> 2 H(+) + NADH(2-) + perillate in the intracellular. Aldehyde:NAD+ oxidoreductase (EC 1.2.1.3), encoded by SJA_C1_05080 or SJA_C1_18760 or SJA_C2_05820. KEGG R06366.
- 3-Hydroxy-2,6-dimethyl-5-methylene-heptanoyl-CoA <=> trans-2-Methyl-5-isopropylhexa-2,5-dienoyl-CoA + H2O in the intracellular. trans-2-Methyl-5-isopropylhexa-2,5-dienoyl-CoA hydro-lyase (EC 4.2.1.17), encoded by SJA_C1_20710 or SJA_C1_20730 or SJA_C1_20800 or SJA_C2_03960. KEGG R06412.
- 3-Hydroxy-2,6-dimethyl-5-methylene-heptanoyl-CoA <=> cis-2-Methyl-5-isopropylhexa-2,5-dienoyl-CoA + H2O in the intracellular. cis-2-Methyl-5-isopropylhexa-2,5-dienoyl-CoA hydro-lyase (EC 4.2.1.17), encoded by SJA_C1_20710 or SJA_C1_20730 or SJA_C1_20800 or SJA_C2_03960. KEGG R06411.
- H2O + a (4S)-1,2-epoxymenth-8-ene <=> (1R,2R,4S)-limonene-1,2-diol in the intracellular. limonene-1,2-epoxide hydrolase (EC 3.3.2.8), encoded by SJA_C1_19710. KEGG R09387.